Carbon fixation in photosynthetic organisms in Acetobacter pasteurianus IFO 3283-03
Subsystem of Path2Models BMID000000141251, a genome-scale metabolic model of Acetobacter pasteurianus IFO 3283-03. It holds 18 reactions and 15 genes.
The model assigns no subsystems; reactions are grouped by the KEGG pathway of their KEGG reaction, so a group may be only a fragment of its pathway. Arrows are two-way because the pipeline did not curate directions.

reaction | equation | compartment | EC | gene rule | PMID
D-fructose-1,6-bisphosphate D-glyceraldehyde-3-phosphate-lyase (glycerone-phosphate-forming) | D-fructofuranose 1,6-bisphosphate(4-) <=> D-glyceraldehyde 3-phosphate + glycerone phosphate | intracellular | 4.1.2.13 | APA03_02600 | -
D-glyceraldehyde-3-phosphate:NAD+ oxidoreductase (phosphorylating) | H(+) + NADH(2-) + 3-phosphonato-D-glyceroyl phosphate(4-) <=> D-glyceraldehyde 3-phosphate + NAD(+) + phosphate | intracellular | 1.2.1.12, 1.2.1.13, 1.2.1.59 | APA03_00380 | -
D-glyceraldehyde-3-phosphate aldose-ketose-isomerase | glycerone phosphate <=> D-glyceraldehyde 3-phosphate | intracellular | 5.3.1.1 | APA03_12250 | -
Sedoheptulose-7-phosphate:D-glyceraldehyde-3-phosphate glycolaldehyde transferase | sedoheptulose 7-phosphate(2-) + D-glyceraldehyde 3-phosphate <=> D-xylulose 5-phosphate(2-) + D-ribose 5-phosphate | intracellular | 2.2.1.1 | APA03_00390 or APA03_23110 | -
D-ribose-5-phosphate aldose-ketose-isomerase | D-ribulose 5-phosphate(2-) <=> D-ribose 5-phosphate | intracellular | 5.3.1.20, 5.3.1.6 | APA03_23160 | -
D-Ribulose-5-phosphate 3-epimerase | D-xylulose 5-phosphate(2-) <=> D-ribulose 5-phosphate(2-) | intracellular | 5.1.3.1 | APA03_08750 | -
D-Fructose 6-phosphate:D-glyceraldehyde-3-phosphate glycolaldehyde transferase | D-xylulose 5-phosphate(2-) + D-erythrose 4-phosphate(2-) <=> D-glyceraldehyde 3-phosphate + beta-D-fructofuranose 6-phosphate(2-) | intracellular | 2.2.1.1 | APA03_00390 or APA03_23110 | -
D-glyceraldehyde-3-phosphate:NADP+ oxidoreductase (phosphorylating) | H(+) + 3-phosphonato-D-glyceroyl phosphate(4-) + NADPH <=> NADP(+) + D-glyceraldehyde 3-phosphate + phosphate | intracellular | 1.2.1.13, 1.2.1.59 | APA03_00380 | -
(S)-Malate:NADP+ oxidoreductase(oxaloacetate-decarboxylating) | CO(2) + pyruvate + NADPH <=> NADP(+) + (S)-malate | intracellular | 1.1.1.38, 1.1.1.39, 1.1.1.40, 4.1.1.3 | APA03_01110 | -
(S)-malate:NAD+ oxidoreductase (decarboxylating) | NAD(+) + (S)-malate <=> NADH(2-) + CO(2) + pyruvate | intracellular | 1.1.1.38, 1.1.1.39, 1.1.1.40, 4.1.1.3 | APA03_01110 | -
phosphate:oxaloacetate carboxy-lyase (adding phosphate;phosphoenolpyruvate-forming) | H(+) + oxaloacetate + phosphate <=> CO(2) + H2O + phosphoenolpyruvate | intracellular | 4.1.1.31 | APA03_16650 | -
ATP:oxaloacetate carboxy-lyase (transphosphorylating;phosphoenolpyruvate-forming) | CO(2) + ADP + phosphoenolpyruvate <=> ATP + oxaloacetate | intracellular | 4.1.1.49 | APA03_16650 | -
L-Aspartate:2-oxoglutarate aminotransferase | oxaloacetate + L-glutamate <=> 2-oxoglutarate + L-aspartate(1-) | intracellular | 2.6.1.1 | APA03_19530 or APA03_19540 or APA03_20750 | -
L-Alanine:2-oxoglutarate aminotransferase | pyruvate + L-glutamate <=> 2-oxoglutarate + L-alanine zwitterion | intracellular | 2.6.1.2 | APA03_19530 or APA03_19540 or APA03_20750 | -
ATP:pyruvate,phosphate phosphotransferase | pyruvate + ATP + phosphate <=> H(+) + diphosphate(3-) + AMP + phosphoenolpyruvate | intracellular | 2.7.9.1 | APA03_19100 | -
D-Fructose-1,6-bisphosphate 1-phosphohydrolase | H2O + D-fructofuranose 1,6-bisphosphate(4-) <=> beta-D-fructofuranose 6-phosphate(2-) + phosphate | intracellular | 3.1.3.11 | APA03_21350 | -
Sedoheptulose 1,7-bisphosphate D-glyceraldehyde-3-phosphate-lyase | D-erythrose 4-phosphate(2-) + glycerone phosphate <=> sedoheptulose 1,7-bisphosphate(4-) | intracellular | 4.1.2.-, 4.1.2.13 | APA03_02600 | -
ATP:3-phospho-D-glycerate 1-phosphotransferase | 3-phosphonato-D-glyceroyl phosphate(4-) + ADP <=> 3-phospho-D-glycerate + ATP | intracellular | 2.7.2.3 | APA03_00370 | -

Genes: APA03_02600, APA03_00380, APA03_12250, APA03_21350, APA03_00370, APA03_00390, APA03_23110, APA03_23160, APA03_08750, APA03_19530, APA03_19540, APA03_20750, APA03_16650, APA03_19100, APA03_01110